BU (cumbof/muODE): mycobactin biosynthesis
Organism: an organism or community that the file does not name
5 reactions and 4 genes.

reaction | equation | compartment | EC | gene rule | PMID
rxn05465_c0: Malonyl-CoA:[acyl-carrier-protein] S-malonyltransferase | Malonyl-CoA + ACP → CoA + Malonyl-acyl-carrierprotein- | cytosol | 2.3.1.85, 2.3.1.86 | CP102263_1_2935 or CP102263_1_461 or CP102263_1_597 or CP102263_1_758 | -
rxn08014_c0: myristate-[acyl-carrier-protein] ligase | ATP + ACP + Myristic acid → H+ + AMP + PPi + Myristoyl-ACP | cytosol | 6.2.1.20 | CP102263_1_597 | -
rxn08020_c0: laurate-[acyl-carrier-protein] ligase | ATP + ACP + ddca → H+ + AMP + PPi + Dodecanoyl-ACP | cytosol | 6.2.1.20 | CP102263_1_597 | -
rxn08021_c0: acyl-[acyl-carrier-protein] synthetase  (n-C10:0) | ATP + ACP + Decanoate → H+ + AMP + PPi + Decanoyl-ACP | cytosol | 6.2.1.20 | CP102263_1_597 | -
rxn08022_c0: acyl-[acyl-carrier-protein] synthetase  (n-C8:0) | ATP + ACP + octanoate → H+ + AMP + PPi + Octanoyl-ACP | cytosol | 6.2.1.20 | CP102263_1_597 | -

Genes: CP102263_1_2935, CP102263_1_461, CP102263_1_597, CP102263_1_758